400946.13 (emmamglass/ProbioticsAndWomensHealth): Metabolism of xenobiotics by cytochrome P450
Organism: Wohlfahrtiimonas chitiniclastica
20 reactions and 3 genes.
The model file names no subsystems; reactions are grouped by the subsystem or pathway that their identifiers have in BiGG, VMH, KEGG or MetaCyc, so a group may be only a fragment of its pathway.
The model names genes by KEGG entries, such as ava:Ava_4998. These are probably homologs, not this organism's own genes.

reaction | equation | compartment | EC | gene rule | PMID
glutathione-S-transferase | 2,3-Epoxyaflatoxin B1 + GSH <-> Aflatoxin B1exo-8,9-epoxide-GSH | cytosol | 2.5.1.18 | ava:Ava_4998 | -
1,1-Dichloroethylene-Epoxide:Glutathione S-(Chloroepoxyethyl)Transferase [2-(S-Glutathionyl)Acetyl-Chloride-Forming] | 2,2-Dichlorooxirane + GSH <-> 2-(S-Glutathionyl)acetyl chloride + Cl- + H+ | cytosol | 2.5.1.18 | ava:Ava_4998 | -
Trichloroethene:Glutathione S-(1,2-Dichlorovinyl)Transferase | TCE + GSH <-> DCVG + H+ + Cl- | cytosol | 2.5.1.18 | ava:Ava_4998 | -
2-(S-Glutathionyl)Acetyl-Chloride:Glutathione 2-(S-Glutathionyl)Acetyltransferase | GSH + 2-(S-Glutathionyl)acetyl chloride <-> 2-(S-Glutathionyl)acetyl glutathione + H+ + Cl- | cytosol | 2.5.1.18 | ava:Ava_4998 | -
Chloroacetyl-Chloride:Glutathione S-Chloroacetyltransferase | Chloroacetyl chloride + GSH <-> S-(2-Chloroacetyl)glutathione + H+ + Cl- | cytosol | 2.5.1.18 | ava:Ava_4998 | -
1-Nitro-5-Hydroxy-6-Glutathionyl-5,6-Dihydronaphthalene Glutathione-Lyase (Epoxide-Forming) | 1-Nitronaphthalene-5,6-oxide + GSH <-> 1-Nitro-5-hydroxy-6-glutathionyl-5,6-dihydronaphthalene | cytosol | 2.5.1.18 | ava:Ava_4998 | -
1-Nitro-7-Hydroxy-8-Glutathionyl-7,8-Dihydronaphthalene Glutathione-Lyase (Epoxide-Forming) | 1-Nitronaphthalene-7,8-oxide + GSH <-> 1-Nitro-7-hydroxy-8-glutathionyl-7,8-dihydronaphthalene | cytosol | 2.5.1.18 | ava:Ava_4998 | -
2,3-Dihydro-2-S-Glutathionyl-3-Hydroxy Bromobenzene Glutathione-Lyase (Epoxide-Forming) | Bromobenzene-2,3-oxide + GSH <-> 2,3-Dihydro-2-S-glutathionyl-3-hydroxy bromobenzene | cytosol | 2.5.1.18 | ava:Ava_4998 | -
7,8-dihydro-7-hydroxy-8-S-glutathionyl-benzo[a]pyrene hydrolase | Benzo[a]pyrene-cis-7,8-dihydrodiol + GSH <-> 7,8-Dihydro-7-hydroxy-8-S-glutathionyl-benzo[a]pyrene + H2O | cytosol | 2.5.1.18 | ava:Ava_4998 | -
(1S)-Hydroxy-(2S)-Glutathionyl-1,2-Dihydronaphthalene Glutathione-Lyase (Epoxide-Forming) | (1S,2R)-Naphthalene epoxide + GSH <-> (1S)-Hydroxy-(2S)-glutathionyl-1,2-dihydronaphthalene | cytosol | 2.5.1.18 | ava:Ava_4998 | -
S-(2,2-Dichloro-1-Hydroxy)Ethyl-Glutathione 2,2-Dichloroacetaldehyde-Lyase (Glutathione-Forming) | 2,2-Dichloroacetaldehyde + GSH <-> S-(2,2-Dichloro-1-hydroxy)ethyl glutathione | cytosol | 2.5.1.18 | ava:Ava_4998 | -
4,5-Dihydro-4-Hydroxy-5-S-Glutathionyl-Benzo[A]Pyrene Glutathione-Lyase (Epoxide-Forming) | Benzo[a]pyrene-4,5-oxide + GSH <-> 4,5-Dihydro-4-hydroxy-5-S-glutathionyl-benzo[a]pyrene | cytosol | 2.5.1.18 | ava:Ava_4998 | -
2-Bromoacetaldehyde:Glutathione S-(Formylmethyl)Transferase | 2-Bromoacetaldehyde + GSH <-> HBr + S-(Formylmethyl)glutathione + H+ | cytosol | 2.5.1.18 | ava:Ava_4998 | -
1,2-Dibromoethane:Glutathione Ethylenetransferase | 1,2-Dibromoethane + GSH <-> Glutathione episulfonium ion + H+ + 2 HBr | cytosol | 2.5.1.18 | ava:Ava_4998 | -
(1R)-Glutathionyl-(2R)-Hydroxy-1,2-Dihydronaphthalene Glutathione-Lyase (Epoxide-Forming) | GSH + (1S,2R)-Naphthalene epoxide <-> (1R)-Glutathionyl-(2R)-hydroxy-1,2-dihydronaphthalene | cytosol | 2.5.1.18 | ava:Ava_4998 | -
3,4-Dihydro-3-Hydroxy-4-S-Glutathionyl Bromobenzene Glutathione-Lyase (Epoxide-Forming) | Bromobenzene-3,4-oxide + GSH <-> 3,4-Dihydro-3-hydroxy-4-S-glutathionyl bromobenzene | cytosol | 2.5.1.18 | ava:Ava_4998 | -
1-Nitro-5-Glutathionyl-6-Hydroxy-5,6-Dihydronaphthalene Glutathione-Lyase (Epoxide-Forming) | GSH + 1-Nitronaphthalene-5,6-oxide <-> 1-Nitro-5-glutathionyl-6-hydroxy-5,6-dihydronaphthalene | cytosol | 2.5.1.18 | ava:Ava_4998 | -
(1R)-Hydroxy-(2R)-Glutathionyl-1,2-Dihydronaphthalene Glutathione-Lyase (Epoxide-Forming) | (1R,2S)-Naphthalene epoxide + GSH <-> (1R)-Hydroxy-(2R)-glutathionyl-1,2-dihydronaphthalene | cytosol | 2.5.1.18 | ava:Ava_4998 | -
1-Nitro-7-Glutathionyl-8-Hydroxy-7,8-Dihydronaphthalene Glutathione-Lyase (Epoxide-Forming) | GSH + 1-Nitronaphthalene-7,8-oxide <-> 1-Nitro-7-glutathionyl-8-hydroxy-7,8-dihydronaphthalene | cytosol | 2.5.1.18 | ava:Ava_4998 | -
Trichloroethanol:NAD+ oxidoreductase | Chloral hydrate + NADH + H+ <-> Trichloroethanol + H2O + NAD | cytosol | 1.1.1.1 | bcg:BCG9842_B1741 or std:SPPN_10495 | -